# Cardiolipin Biosynthesis CL(18:1(11Z)/18:3(9Z,12Z,15Z)/20:3(8Z,11Z,14Z)/20:4(8Z,11Z,14Z,17Z)) (SMP0085188, PW086206)

Organism: Caenorhabditis elegans
Category: Metabolic

## Summary
Cardiolipin (CL) is an important component of the inner mitochondrial membrane where it constitutes about 20% of the total lipid composition. It is essential for the optimal function of numerous enzymes that are involved in mitochondrial energy metabolism (Wikipedia). Cardiolipin biosynthesis occurs mainly in the mitochondria, but there also exists an alternative synthesis route for CDP-diacylglycerol that takes place in the endoplasmic reticulum. This second route may supplement this pathway. All membrane-localized enzymes are coloured dark green in the image. First, dihydroxyacetone phosphate (or glycerone phosphate) from glycolysis is used by the cytosolic enzyme glycerol-3-phosphate dehydrogenase [NAD(+)] to synthesize sn-glycerol 3-phosphate. Second, the mitochondrial outer membrane enzyme glycerol-3-phosphate acyltransferase esterifies an acyl-group to the sn-1 position of sn-glycerol 3-phosphate to form 1-acyl-sn-glycerol 3-phosphate (lysophosphatidic acid or LPA). Third, the enzyme 1-acyl-sn-glycerol-3-phosphate acyltransferase converts LPA into phosphatidic acid (PA or 1,2-diacyl-sn-glycerol 3-phosphate) by esterifying an acyl-group to the sn-2 position of the glycerol backbone. PA is then transferred to the inner mitochondrial membrane to continue cardiolipin synthesis. Fourth, magnesium-dependent phosphatidate cytidylyltransferase catalyzes the conversion of PA into CDP-diacylglycerol. Fifth, CDP-diacylglycerol--glycerol-3-phosphate 3-phosphatidyltransferase synthesizes phosphatidylglycerophosphate (PGP). Sixth, phosphatidylglycerophosphatase and protein-tyrosine phosphatase dephosphorylates PGP to form phosphatidylglycerol (PG). Last, cardiolipin synthase catalyzes the synthesis of cardiolipin by transferring a phosphatidyl group from a second CDP-diacylglycerol to PG.

## Proteins
Probable glycerol-3-phosphate dehydrogenase 2 (gpdh-2, P34517); Probable cardiolipin synthase (CMP-forming) (crls-1, O01916); Uncharacterized protein (F13D11.3, Q19388); CDP-diacylglycerol--glycerol-3-phosphate 3-phosphatidyltransferase (pgs-1, Q9BL79); Phosphatidate cytidylyltransferase (cdgs-1, P53439); Putative 1-acyl-sn-glycerol-3-phosphate acyltransferase acl-1 (acl-1, Q93841); Probable glycerol-3-phosphate acyltransferase, mitochondrial (acl-6, Q22949)

## Metabolites
CDP-DG(18:1(11Z)/18:3(9Z,12Z,15Z)); CDP-DG(20:3(8Z,11Z,14Z)/20:4(8Z,11Z,14Z,17Z)); CL(18:1(11Z)/18:3(9Z,12Z,15Z)/20:3(8Z,11Z,14Z)/20:4(8Z,11Z,14Z,17Z)); Coenzyme A; Cytidine monophosphate; Cytidine triphosphate; Dihydroxyacetone phosphate; Glycerol 3-phosphate; Hydrogen Ion; LPA(18:1(11Z)/0:0); NAD; NADH; PA(18:1(11Z)/18:3(9Z,12Z,15Z)); PG(18:1(11Z)/18:3(9Z,12Z,15Z)); PGP(18:1(11Z)/18:3(9Z,12Z,15Z)); Phosphate; Pyrophosphate; Water; alpha-Linolenoyl-CoA; cis-Vaccenoyl-CoA

## Steps
1. NADH + Dihydroxyacetone phosphate + Hydrogen Ion => NAD + Glycerol 3-phosphate; enzyme: Glycerol-3-phosphate dehydrogenase [NAD(+)], cytoplasmic (gpdh-2)
2. Glycerol 3-phosphate + cis-Vaccenoyl-CoA => Coenzyme A + LPA(18:1(11Z)/0:0); enzyme: Probable glycerol-3-phosphate acyltransferase, mitochondrial (acl-6)
3. alpha-Linolenoyl-CoA + LPA(18:1(11Z)/0:0) => Coenzyme A + PA(18:1(11Z)/18:3(9Z,12Z,15Z)); enzyme: Putative 1-acyl-sn-glycerol-3-phosphate acyltransferase acl-1 (acl-1)
4. Transport: PA(18:1(11Z)/18:3(9Z,12Z,15Z)) [Mitochondrial Outer Membrane] => PA(18:1(11Z)/18:3(9Z,12Z,15Z)) [Mitochondrial Inner Membrane]
5. Cytidine triphosphate + PA(18:1(11Z)/18:3(9Z,12Z,15Z)) => CDP-DG(18:1(11Z)/18:3(9Z,12Z,15Z)) + Pyrophosphate; enzyme: Phosphatidate cytidylyltransferase (cdgs-1); EC 2.7.7.41
6. CDP-DG(18:1(11Z)/18:3(9Z,12Z,15Z)) + Glycerol 3-phosphate => Cytidine monophosphate + PGP(18:1(11Z)/18:3(9Z,12Z,15Z)); enzyme: CDP-diacylglycerol--glycerol-3-phosphate 3-phosphatidyltransferase (pgs-1); EC 2.7.8.5
7. Water + PGP(18:1(11Z)/18:3(9Z,12Z,15Z)) => PG(18:1(11Z)/18:3(9Z,12Z,15Z)) + Phosphate; enzyme: Uncharacterized protein (F13D11.3)
8. CDP-DG(20:3(8Z,11Z,14Z)/20:4(8Z,11Z,14Z,17Z)) + PG(18:1(11Z)/18:3(9Z,12Z,15Z)) => Cytidine monophosphate + CL(18:1(11Z)/18:3(9Z,12Z,15Z)/20:3(8Z,11Z,14Z)/20:4(8Z,11Z,14Z,17Z)); enzyme: Probable cardiolipin synthase (CMP-forming) (crls-1)

## Linked pathways
Glycolysis via Dihydroxyacetone phosphate